487.517 (emmamglass/Bacterial_Pathogens_GENRE_Database): Citrate cycle (TCA cycle)
Organism: Neisseria meningitidis
12 reactions and 19 genes.
The model file names no subsystems; reactions are grouped by the subsystem or pathway that their identifiers have in BiGG, VMH, KEGG or MetaCyc, so a group may be only a fragment of its pathway.
Gene identifiers with a prefix, such as nms:NMBM01240355_0957, appear to be sequence matches in KEGG and can belong to other species.

1. Succinate Thiokinase, EC 6.2.1.5
   Succinate + ATP + CoA <-> Succinyl-CoA + ADP + Phosphate  (cytosol)
   Genes: nms:NMBM01240355_0957 or nmw:NMAA_0755

2. 2-oxoacid dehydrogenase family protein, EC 2.3.1.61
   Succinyl-CoA + Dihydrolipoamide-E <-> S-Succinyldihydrolipoamide-E + CoA  (cytosol)
   Genes: nmx:NMA510612_1285

3. 2-oxoglutarate dehydrogenase E1 component, putative / oxoglutarate decarboxylase, putative / alpha-ketoglutaric dehydrogenase, putative, EC 1.2.4.2
   3-Carboxy-1-hydroxypropyl-ThPP + Enzyme N6-(lipoyl)lysine <-> TPP + S-Succinyldihydrolipoamide-E  (cytosol)
   Genes: nmx:NMA510612_1284

4. 2-Oxoglutarate Dehydrogenase E1 Component, Putative / Oxoglutarate Decarboxylase, Putative / Alpha-Ketoglutaric Dehydrogenase, Putative, EC 1.2.4.2
   2-Oxoglutarate + TPP + H+ -> 3-Carboxy-1-hydroxypropyl-ThPP + CO2  (cytosol)
   Genes: nmx:NMA510612_1284

5. Complex_II, EC 1.3.5.1
   Q + Succinate <-> Fumarate + QH2  (cytosol)
   Genes: nmh:NMBH4476_1223 or nme:NMB0948 or lhk:LHK_02418 or nme:NMB0951 or nmw:NMAA_0747

6. Fumarate Hydratase, EC 4.2.1.2
   L-Malate <-> H2O + Fumarate  (cytosol)
   Genes: nma:NMA1670 or nmx:NMA510612_2037 or ccv:CCV52592_0433

7. (S)-Malate:(acceptor) oxidoreductase, EC 1.1.5.4
   L-Malate + A <-> Oxaloacetate + AH2  (cytosol)
   Genes: nma:NMA0333 or acti:UA75_05545

8. Citrate Synthase, EC 2.3.3.1, 2.3.3.16, 2.3.3.3
   H2O + Acetyl-CoA + Oxaloacetate -> Citrate + CoA + H+  (cytosol)
   Genes: vtu:IX91_24070 or nmm:NMBM01240149_1135

9. Aconitate Hydratase, EC 4.2.1.3, 4.2.1.4
   Citrate <-> H2O + cis-Aconitate  (cytosol)
   Genes: dex:HWD60_11570 or nma:NMA1761

10. Aconitate Hydratase, Cytoplasmic, Putative / Citrate Hydro-Lyase/Aconitase, Putative, EC 4.2.1.3
   cis-Aconitate + H2O <-> Isocitrate  (cytosol)
   Genes: dex:HWD60_11570 or nma:NMA1761

11. Isocitrate:Nadp+ Oxidoreductase, EC 1.1.1.42
   Isocitrate + NADP <-> NADPH + H+ + Oxalosuccinate  (cytosol)
   Genes: nmw:NMAA_0720

12. IDH (ambiguous), EC 1.1.1.42, 4.1.1.-
   Oxalosuccinate + H+ -> CO2 + 2-Oxoglutarate  (cytosol)
   Genes: nmw:NMAA_0720

Genes: nms:NMBM01240355_0957, nmw:NMAA_0755, vtu:IX91_24070, nmm:NMBM01240149_1135, nmx:NMA510612_1285, nmh:NMBH4476_1223, nme:NMB0948, lhk:LHK_02418, nme:NMB0951, nmw:NMAA_0747, nma:NMA1670, nmx:NMA510612_2037, ccv:CCV52592_0433, nmx:NMA510612_1284, nmw:NMAA_0720, dex:HWD60_11570, nma:NMA1761, nma:NMA0333, acti:UA75_05545